One subsystem of RA8 (SystemsBioinformatics/pub-data), a genome-scale metabolic model of Pseudomonas putida KT2440: 3 reactions and 5 genes.

1. tiglyl-CoA hydrase;2-methyl-3-hydroxybutyryl-CoA hydro-lyase, EC 4.2.1.17
   (2S,3S)-3-hydroxy-2-methylbutanoyl-CoA <-> (E)-2-methylcrotonoyl-CoA + H2O  (system)
   Genes: PP_2217

2. 3-methyl-2-oxopentanoate dehydrogenase;2-keto-3-methyl-valerate dehydrogenase
   (S)-3-methyl-2-oxopentanoate + CoA + NAD+ <-> 2-methylbutanoyl-CoA + CO2 + NADH  (system)
   Genes: PP_4187 or PP_4403 or PP_4404

3. 3-hydroxy-2-methylbutyryl-CoA dehydrogenase;2-methylacetoacetyl-coenzyme A reductase, EC 1.1.1.178
   (2S,3S)-3-hydroxy-2-methylbutanoyl-CoA + NAD+ <-> 2-methylacetoacetyl-CoA + NADH + H+  (system)
   Genes: PP_2214

Subsystem: L-isoleucine degradation I